Organism: Saccharomyces cerevisiae S288C
Source: YMDB

## Reactions of these enzymes among the pathway's metabolites
1. PA(12:0/16:1(11Z)) + Hydrogen Ion + Cytidine triphosphate => Pyrophosphate + CDP-DG(12:0/16:1(11Z)); enzyme: Phosphatidate cytidylyltransferase (CDS1), Phosphatidate cytidylyltransferase, mitochondrial (TAM41)
2. CDP-DG(12:0/16:1(11Z)) + Glycerol 3-phosphate => PGP(16:0/16:0) + Hydrogen Ion + Cytidine monophosphate; enzyme: CDP-diacylglycerol--glycerol-3-phosphate 3-phosphatidyltransferase (PGS1)
3. PGP(16:0/16:0) + water => phosphate + PG(16:0/16:0); enzyme: Phosphatidylglycerophosphatase GEP4, mitochondrial (GEP4)
4. PG(16:0/16:0) + CDP-DG(18:0/24:1(11Z)) => Cytidine monophosphate + Hydrogen Ion + CL(12:0/16:1(11Z)/18:0/24:1(11Z)); enzyme: Cardiolipin synthase (CRD1)
5. CL(12:0/16:1(11Z)/18:0/24:1(11Z)) => 1-MLCL(0:0/16:0/16:0/16:0); enzyme: Cld1p (N1P9W4)
6. 2-MLCL(16:0/16:0/16:0/0:0) => CL(12:0/16:1(11Z)/18:0/24:1(11Z)); enzyme: Taz1p (N1NWI7)

## Proteins
Probable 1-acyl-sn-glycerol-3-phosphate acyltransferase (SLC1, YDL052C, P33333); Glycerol-3-phosphate O-acyltransferase 1 (GPT1, YBL011W, P32784); Glycerol-3-phosphate O-acyltransferase 2 (GPT2, YKR067W, P36148); Lysophospholipid acyltransferase (ALE1, YOR175C, Q08548); CDP-diacylglycerol--glycerol-3-phosphate 3-phosphatidyltransferase (PGS1, YCL004W, P25578); Phosphatidate cytidylyltransferase (CDS1, YBR029C, P38221); Cardiolipin synthase (CRD1, YDL142C, Q07560); Lipase 5 (TGL5, YOR081C, Q12043); Lipase 4 (TGL4, YKR089C, P36165); Phosphatidylglycerophosphatase GEP4, mitochondrial (GEP4, YHR100C, P38812); Taz1p (N1NWI7); Cld1p (N1P9W4); Mitochondrial distribution and morphology protein 35 (MDM35, YKL053C-A, O60200); Mitochondrial distribution and morphology protein 10 (MDM10, YAL010C, P18409); Maintenance of mitochondrial morphology protein 1 (MMM1, YLL006W, P41800); Mitochondrial distribution and morphology protein 34 (MDM34, YGL219C, P53083); Phosphatidate cytidylyltransferase, mitochondrial (TAM41, YGR046W, P53230); Protein UPS1, mitochondrial (UPS1, YLR193C, Q05776); Lysophosphatidic acid:oleoyl-CoA acyltransferase 1 (LOA1, YPR139C, Q06508); Mitochondrial distribution and morphology protein 12 (MDM12, YOL009C, Q92328)

## Metabolites
Coenzyme A; Glycerol 3-phosphate; Pyrophosphate; LPA(16:0/0:0); Cytidine triphosphate; Palmityl-CoA; Dihydroxyacetone phosphate; Cytidine monophosphate; NADPH; NADP; hexadec-2-enoyl-CoA; palmitoyl-CoA; hydron; water; phosphate; PA(16:0/16:1(9Z)); CL(12:0/16:1(11Z)/18:0/24:1(11Z)); 1-MLCL(0:0/16:0/16:0/16:0); 2-MLCL(16:0/16:0/16:0/0:0); CDP-DG(12:0/16:1(11Z)); CDP-DG(18:0/24:1(11Z)); PA(12:0/16:1(11Z)); PGP(16:0/16:0); PG(16:0/16:0); Glycerone phosphate

Pathway: Cardiolipin Biosynthesis CL(12:0/16:1(11Z)/18:0/24:1(11Z)) (PW007338)